Cardiolipin Biosynthesis CL(12:0/14:1(9Z)/16:1(9Z)/26:1(9Z)) (SMP0005893, PW006691)

Organism: Saccharomyces cerevisiae
Category: Metabolite Pathway / Metabolic

Summary:
The biosynthesis of cardiolipin (CL) begins in the endoplasmic reticulum. Glycerone phosphate interacts with an NADPH resulting in the release of NADP and glycerol 3-phosphate. Glycerol 3-phosphate reacts with glycerol-3-phosphate O-acyltransferase resulting in the release of 1-acyl-sn-glycerol 3-phosphate (lysophosphatidic acid or LysoPA). The resulting compound reacts with an acyl-CoA via lysophosphatidate acyltransferase, resulting in the release of a phosphatidic acid (PA or 1,2-diacyl-sn-glycerol 3-phosphate). Phosphatidic acid is transported to the mitochondrial outer membrane. Once in, it gets transported into the mitochondrial inner membrane. The phosphatidic acid reacts with cytidine triphosphate through a phosphatidate cytidyltransferase resulting in the release of a CDP-diacylglycerol (CDP-DG). The resulting compound reacts with a glycerol 3-phosphate through a CDP-diacylglycerol-glycerol-3-phosphate 3-phosphatidyltransferase resulting in the release of cytidine monophosphate and phosphatidylglycerophosphate (PGP). PGP reacts with phosphatidylglycerophosphatase GEP4 resulting in the release of phosphatidylglycerol (PG). PG reacts with a CDP-DG through a cardiolipin synthase resulting in the release of CL and cytidine monophosphate. Cardiolipin remodelling begins with the removal of an acyl chain to form 1-monolysocardiolipin (1-MLCL) via the lipase Cld1p. This is followed by the enzyme Taz1p transferring an acyl chain from a phospholipid (e.g. phosphatidylcholine) to reform cardiolipin.

Proteins:
Glycerol-3-phosphate O-acyltransferase 2 (GPT2, P36148); Glycerol-3-phosphate O-acyltransferase 1 (SCT1, P32784); acyl-CoA:lyso-phospholipid acyltransferase (ALE1, Q08548); Probable 1-acyl-sn-glycerol-3-phosphate acyltransferase (SLC1, P33333); Lipase 4 (TGL4, P36165); Lysophosphatidic acid:oleoyl-CoA acyltransferase 1 (LOA1, Q06508); Lipase 5 (TGL5, Q12043); CDP-diacylglycerol--glycerol-3-phosphate 3-phosphatidyltransferase (PGS1, P25578); Phosphatidate cytidylyltransferase, mitochondrial (TAM41, P53230); Phosphatidylglycerophosphatase GEP4, mitochondrial (GEP4, P38812); Protein UPS1, mitochondrial (UPS1, Q05776); Mitochondrial distribution and morphology protein 34 (MDM34, P53083); Phosphatidate cytidylyltransferase (CDS1, P38221); Mitochondrial distribution and morphology protein 35 (MDM35, O60200); Maintenance of mitochondrial morphology protein 1 (MMM1, P41800); Mitochondrial distribution and morphology protein 10 (MDM10, P18409); Mitochondrial distribution and morphology protein 12 (MDM12, Q92328); Cardiolipin synthase (CMP-forming) (CRD1, Q07560); lipase Cldp1 (CENPK1137D_3078, N1P9W4); transacylase Taz1p (CENPK1137D_1833, N1NWI7)

Metabolites:
(2E)-Hexadecenoyl-CoA; 1-MLCL(0:0/12:0/14:1(9Z)/16:1(9Z)); 1-palmitoylglycerol 3-phosphate; 2-MLCL(12:0/14:1(9Z)/16:1(9Z)/0:0); CDP-DG(12:0/14:1(9Z)); CDP-DG(16:1(9Z)/26:1(9Z)); CL(12:0/14:1(9Z)/16:1(9Z)/26:1(9Z)); Coenzyme A; Cytidine monophosphate; Cytidine triphosphate; Glycerol 3-phosphate; Glycerone phosphate; Hydrogen Ion; NADP; NADPH; PA(12:0/14:1(9Z)); PG(16:0/16:0); PGP(16:0/16:0); Palmityl-CoA; Phosphate; Pyrophosphate; Water

Steps:
1. Hydrogen Ion + Glycerone phosphate + NADPH => NADP + Glycerol 3-phosphate
2. (2E)-Hexadecenoyl-CoA + Glycerol 3-phosphate => Coenzyme A + 1-palmitoylglycerol 3-phosphate; enzyme: Glycerol-3-phosphate O-acyltransferase (GPT2, SCT1)
3. Palmityl-CoA + 1-palmitoylglycerol 3-phosphate => Coenzyme A + PA(12:0/14:1(9Z)); enzyme: oleoyl-CoA: lysophosphatidate acyltransferase (LOA1, ALE1, TGL4, SLC1, TGL5)
4. Transport: PA(12:0/14:1(9Z)) [Mitochondrial Outer Membrane] => PA(12:0/14:1(9Z)) [Inner Membrane]; transporter: Ups1/Mdm35p heterodimer (UPS1, MDM35)
5. Transport: PA(12:0/14:1(9Z)) [Endoplasmic Reticulum] => PA(12:0/14:1(9Z)) [Mitochondrial Outer Membrane]; transporter: ERMES COMPLEX (MMM1, MDM12, MDM10, MDM34)
6. PA(12:0/14:1(9Z)) + Cytidine triphosphate + Hydrogen Ion => CDP-DG(12:0/14:1(9Z)) + Pyrophosphate; enzyme: Phosphatidate cytidylyltransferase (CDS1, TAM41); EC 2.7.7.41
7. CDP-DG(12:0/14:1(9Z)) + Glycerol 3-phosphate => Cytidine monophosphate + PGP(16:0/16:0) + Hydrogen Ion; enzyme: CDP-diacylglycerol--glycerol-3-phosphate 3-phosphatidyltransferase (PGS1); EC 2.7.8.5
8. Water + PGP(16:0/16:0) => PG(16:0/16:0) + Phosphate; enzyme: Phosphatidylglycerophosphatase GEP4, mitochondrial (GEP4); EC 3.1.3.27
9. PG(16:0/16:0) + CDP-DG(16:1(9Z)/26:1(9Z)) => Cytidine monophosphate + CL(12:0/14:1(9Z)/16:1(9Z)/26:1(9Z)) + Hydrogen Ion; enzyme: Cardiolipin synthase (CMP-forming) (CRD1); EC 2.7.8.41
10. CL(12:0/14:1(9Z)/16:1(9Z)/26:1(9Z)) => CL(12:0/14:1(9Z)/16:1(9Z)/26:1(9Z)) (the change is not specified)
11. CL(12:0/14:1(9Z)/16:1(9Z)/26:1(9Z)) => 1-MLCL(0:0/12:0/14:1(9Z)/16:1(9Z)); enzyme: lipase Cldp1 (CENPK1137D_3078)
12. 1-MLCL(0:0/12:0/14:1(9Z)/16:1(9Z)) => 2-MLCL(12:0/14:1(9Z)/16:1(9Z)/0:0)
13. 2-MLCL(12:0/14:1(9Z)/16:1(9Z)/0:0) => 2-MLCL(12:0/14:1(9Z)/16:1(9Z)/0:0) (the change is not specified)
14. 2-MLCL(12:0/14:1(9Z)/16:1(9Z)/0:0) => CL(12:0/14:1(9Z)/16:1(9Z)/26:1(9Z)); enzyme: transacylase Taz1p (CENPK1137D_1833)

References:
PMID 8196651, PMID 7961476, PMID 15210723, PMID 7476212, PMID 8789261, PMID 9169874, PMID 11544256, PMID 8196765, PMID 24374639, PMID 7608137, PMID 1332308, PMID 8972579, PMID 8203164